One subsystem of CA (cumbof/muODE), a genome-scale metabolic model of an organism or community that the file does not name: 3 reactions and 2 genes.

reaction | equation | compartment | EC | gene rule | PMID
adenosylcobyric acid synthase (glutamine-hydrolysing) | 4 H2O + 4 ATP + 4 L-Glutamine + Adenosyl cobyrinate diamide → 4 Phosphate + 4 H+ + 4 ADP + 4 L-Glutamate + Adenosylcobyric acid | cytosol | 6.3.5.10 | AAVN02000001_1_27 | -
adenosylcobyric acid:(R)-1-aminopropan-2-yl phosphate ligase | ATP + Adenosylcobyric acid + (R)-1-Aminopropan-2-yl phosphate → Phosphate + H+ + ADP + Adenosyl cobinamide phosphate | cytosol | 6.3.1.10 | AAVN02000001_1_29 | -
adenosylcobyric acid:(R)-1-aminopropan-2-ol ligase (ADP-forming) | ATP + 1-Aminopropan-2-ol + Adenosylcobyric acid → Phosphate + H+ + ADP + Adenosyl cobinamide | cytosol | 6.3.1.10 | AAVN02000001_1_29 | -

Genes: AAVN02000001_1_27, AAVN02000001_1_29

Subsystem: adenosylcobinamide-GDP biosynthesis from cobyrinate a,c-diamide